One subsystem of SRR9206028.asm1 (Gibbons-Lab/2021_microbiome_course_data), a genome-scale metabolic model of an organism or community that the file does not name: 8 reactions and 11 genes.
The model file names no subsystems; reactions are grouped by the subsystem or pathway that their identifiers have in BiGG, VMH, KEGG or MetaCyc, so a group may be only a fragment of its pathway.

- ATP + D-Galactose => ADP + D-Galactose 6-phosphate + H+ in the cytosol. A6PAG, encoded by k141_49_28.
- ATP + Beta D-Galactose => ADP + D-Galactose 6-phosphate + H+ in the cytosol. A6PAG2, encoded by k141_49_28.
- CTP + D-Fructose 6-phosphate => CDP + D-Fructose 1,6-bisphosphate + H+ in the cytosol. CD6P, encoded by k141_48_128.
- D-Fructose 1-phosphate <=> Dihydroxyacetone phosphate + D-Glyceraldehyde in the cytosol. D Fructose 1 phosphate D glyceraldehyde 3 phosphate lyase (EC 4.1.2.13), encoded by k141_120_38.
- D-Fructose 6-phosphate + ITP => D-Fructose 1,6-bisphosphate + H+ + IDP in the cytosol. ID6P, encoded by k141_48_128.
- GTP + H+ + D-Mannose 1-phosphate => GDP-D-mannose + Diphosphate in the cytosol. Mannose 1 phosphate guanylyltransferase (EC 2.7.7.13), encoded by k141_120_95 or k141_31_39 or k141_58_121 or k141_58_154.
- NAD+ + D-Sorbitol => D-Fructose + H+ + NADH in the cytosol. D sorbitol dehydrogenase  D fructose producing (EC 1.1.1.14, 1.1.1.15), encoded by k141_115_237 or k141_18_465 or k141_75_8 or k141_95_92.
- D-Fructose 6-phosphate + UTP => D-Fructose 1,6-bisphosphate + H+ + UDP in the cytosol. UTP:D-fructose-6-phosphate 1-phosphotransferase EC:2.7.1.11, encoded by k141_48_128.

Genes: k141_49_28, k141_48_128, k141_120_38, k141_120_95, k141_31_39, k141_58_121, k141_58_154, k141_115_237, k141_18_465, k141_75_8, k141_95_92

Subsystem: Fructose and mannose metabolism